# Metabolic pathways - Notechis scutatus (mainland tiger snake) (part 12 of 12)
KEGG pathway nss01100
Organism: Notechis scutatus (mainland tiger snake) (Eukaryotes > Animals > Reptiles > Squamata)
Projected from a reference pathway through KEGG orthologs, so not all of it need apply to this organism.

## Further reactions
- L-Selenocystathionine <=> Selenohomocysteine. L-Selenocystathionine + H2O <=> Selenohomocysteine + Ammonia + Pyruvate (R04941, EC 4.4.1.13). Catalysed by kynurenine---oxoglutarate transaminase / cysteine-S-conjugate beta-lyase / glutamine---phenylpyruvate transaminase: KYAT3, KYAT1.
- Selenohomocysteine <=> L-Selenomethionine. Selenohomocysteine + 5-Methyltetrahydropteroyltri-L-glutamate <=> L-Selenomethionine + Tetrahydropteroyltri-L-glutamate (R09365, EC 2.1.1.13). Catalysed by 5-methyltetrahydrofolate--homocysteine methyltransferase: MTR.
- L-Selenomethionine <=> Methaneselenol. L-Selenomethionine + H2O <=> Methaneselenol + Ammonia + 2-Oxobutanoate (R04770, EC 4.4.1.1). Catalysed by cystathionine gamma-lyase: CTH.
- L-Selenomethionine <=> Selenomethionyl-tRNA(Met). ATP + L-Selenomethionine + tRNA(Met) <=> AMP + Diphosphate + Selenomethionyl-tRNA(Met) (R04773, EC 6.1.1.10). Catalysed by methionyl-tRNA synthetase: MARS1 (113416173), MARS2 (113416709).
- D-Urobilinogen <=> Bilirubin beta-diglucuronide. Bilirubin beta-diglucuronide + 2 H2O + 3 Reduced acceptor <=> D-Urobilinogen + 2 D-Glucuronate + 3 Acceptor (R04979, EC 3.2.1.31). Catalysed by beta-glucuronidase: GUSB.
- GA1 <=> GA2. GA1 + H2O <=> GA2 + D-Galactose (R05112, EC 3.2.1.23). Catalysed by beta-galactosidase: GLB1.
- GA2 <=> Lactosylceramide. GA2 + H2O <=> Lactosylceramide + N-Acetyl-D-galactosamine (R03492, EC 3.2.1.52). Catalysed by hexosaminidase: HEXB, HEXA.
- trans-3-Chloroacrylic acid <=> trans-3-Chloroallyl aldehyde. trans-3-Chloroallyl aldehyde + H2O <=> trans-3-Chloroacrylic acid + 2 H+ (R05237, EC 1.2.1.3). Catalysed by aldehyde dehydrogenase (NAD+): ALDH16A1, ALDH2.
- trans-3-Chloroallyl aldehyde <=> trans-3-Chloro-2-propene-1-ol. trans-3-Chloro-2-propene-1-ol + NAD+ <=> trans-3-Chloroallyl aldehyde + NADH + H+ (R05233, EC 1.1.1.1). Catalysed by S-(hydroxymethyl)glutathione dehydrogenase / alcohol dehydrogenase: 113415325.
- cis-3-Chloroacrylic acid <=> cis-3-Chloroallyl aldehyde. cis-3-Chloroallyl aldehyde + H2O <=> cis-3-Chloroacrylic acid + 2 H+ (R05238, EC 1.2.1.3). Catalysed by aldehyde dehydrogenase (NAD+): ALDH16A1, ALDH2.
- cis-3-Chloroallyl aldehyde <=> cis-3-Chloro-2-propene-1-ol. cis-3-Chloro-2-propene-1-ol + NAD+ <=> cis-3-Chloroallyl aldehyde + NADH + H+ (R05234, EC 1.1.1.1). Catalysed by S-(hydroxymethyl)glutathione dehydrogenase / alcohol dehydrogenase: 113415325.
- Chloroacetic acid <=> Chloroacetaldehyde. Chloroacetaldehyde + NAD+ + H2O <=> Chloroacetic acid + NADH + H+ (R05286, EC 1.2.1.3). Catalysed by aldehyde dehydrogenase (NAD+): ALDH16A1, ALDH2.
- cis-2-Chloro-4-carboxymethylenebut-2-en-1,4-olide <=> 2-Chloromaleylacetate. cis-2-Chloro-4-carboxymethylenebut-2-en-1,4-olide + H2O <=> 2-Chloromaleylacetate (R05511, EC 3.1.1.45). Catalysed by carboxymethylenebutenolidase: CMBL, 113415861.
- Reduced riboflavin <=> Riboflavin. Reduced riboflavin + NADP+ <=> Riboflavin + NADPH + H+ (R05707, EC 1.5.1.30). Catalysed by biliverdin reductase / flavin reductase: BLVRB.
- 1-Phosphatidyl-1D-myo-inositol 3,5-bisphosphate <=> 1-Phosphatidyl-1D-myo-inositol 3-phosphate. ATP + 1-Phosphatidyl-1D-myo-inositol 3-phosphate <=> ADP + 1-Phosphatidyl-1D-myo-inositol 3,5-bisphosphate (R05802, EC 2.7.1.150). Catalysed by 1-phosphatidylinositol-3-phosphate 5-kinase: PIKFYVE (113415669).
- Sialyl-Tn antigen <=> Tn antigen. CMP-N-acetylneuraminate + Tn antigen <=> CMP + Sialyl-Tn antigen (R05911, EC 2.4.3.3). Catalysed by alpha-N-acetylgalactosaminide alpha-2,6-sialyltransferase (sialyltransferase 7A): ST6GALNAC1.
- GT1aalpha <=> GD1a. CMP-N-acetylneuraminate + GD1a <=> CMP + GT1aalpha (R05945). Catalysed by N-acetylgalactosaminide alpha-2,6-sialyltransferase (sialyltransferase 7F): ST6GALNAC6 (113426740).
- GQ1balpha <=> GT1b. CMP-N-acetylneuraminate + GT1b <=> CMP + GQ1balpha (R05951). Catalysed by N-acetylgalactosaminide alpha-2,6-sialyltransferase (sialyltransferase 7F): ST6GALNAC6.
- GD1a <=> GM1b. CMP-N-acetylneuraminate + GM1b <=> CMP + GD1a (R05959, EC 2.4.3.7). Catalysed by N-acetylgalactosaminide alpha-2,6-sialyltransferase (sialyltransferase 7C): ST6GALNAC3; N-acetylgalactosaminide alpha-2,6-sialyltransferase (sialyltransferase 7D): ST6GALNAC4; N-acetylgalactosaminide alpha-2,6-sialyltransferase (sialyltransferase 7E): ST6GALNAC5 (113419750); N-acetylgalactosaminide alpha-2,6-sialyltransferase (sialyltransferase 7F): ST6GALNAC6.
- Forssman antigen <=> Globoside. H2O + Forssman antigen <=> N-Acetyl-D-galactosamine + Globoside (R05966, EC 3.2.1.49). Catalysed by alpha-N-acetylgalactosaminidase: 113422414, NAGA (113432676).
- Globo-H <=> Galactosylgloboside. GDP-L-fucose + Galactosylgloboside <=> GDP + Globo-H (R05968, EC 2.4.1.69). Catalysed by galactoside 2-L-fucosyltransferase 1/2: FUT2.
- Sialyl-3-paragloboside <=> IV3NeuAc,III3Fuc-nLc4Cer. GDP-L-fucose + Sialyl-3-paragloboside <=> GDP + IV3NeuAc,III3Fuc-nLc4Cer (R06075, EC 2.4.1.-). Catalysed by galactoside alpha-1,3-fucosyltransferase 4: FUT4; galactoside alpha-1,3-fucosyltransferase 7: FUT7 (113424235).
- Gal-TypeIIA glycolipid <=> Type IIIH glycolipid. GDP-L-fucose + Gal-TypeIIA glycolipid <=> GDP + Type IIIH glycolipid (R06031, EC 2.4.1.69). Catalysed by galactoside 2-L-fucosyltransferase 1/2: FUT2.
- 20-HETE <=> Arachidonate. Arachidonate + [Reduced NADPH---hemoprotein reductase] + Oxygen <=> 20-HETE + [Oxidized NADPH---hemoprotein reductase] + H2O (R07041, EC 1.14.14.80). Catalysed by long-chain fatty acid omega-monooxygenase: CYP2U1 (113412821).
- 11H-14,15-EETA <=> 15(S)-HPETE. 15(S)-HPETE <=> 11H-14,15-EETA (R07043, EC 1.14.14.1). Catalysed by cytochrome P450 family 2 subfamily C: 113414159, 113426274.
- 15(S)-HPETE <=> (15S)-15-Hydroxy-5,8,11-cis-13-trans-eicosatetraenoate. 2 Glutathione + 15(S)-HPETE <=> Glutathione disulfide + (15S)-15-Hydroxy-5,8,11-cis-13-trans-eicosatetraenoate + H2O (R07035, EC 1.11.1.12). Catalysed by phospholipid-hydroperoxide glutathione peroxidase: GPX4.
- 15(S)-HPETE <=> 15H-11,12-EETA (R07042, EC 1.14.14.1). Catalysed by cytochrome P450 family 2 subfamily C: 113414159, 113426274.
- 19(S)-HETE <=> Arachidonate. Arachidonate + [Reduced NADPH---hemoprotein reductase] + Oxygen <=> 19(S)-HETE + [Oxidized NADPH---hemoprotein reductase] + H2O (R07046, EC 1.14.14.80). Catalysed by long-chain fatty acid omega-monooxygenase: CYP2U1.
- 9(10)-EpOME <=> Linoleate. Linoleate + Oxygen + NADPH + H+ <=> 9(10)-EpOME + NADP+ + H2O (R07055, EC 1.14.14.1). Catalysed by cytochrome P450 family 2 subfamily C: 113414159, 113426274; cytochrome P450 family 3 subfamily A: 113426999, 113427000, 113430149.
- 12(13)-EpOME <=> Linoleate. Linoleate + Oxygen + NADPH + H+ <=> 12(13)-EpOME + NADP+ + H2O (R07056, EC 1.14.14.1). Catalysed by cytochrome P450 family 2 subfamily C: 113414159, 113426274; cytochrome P450 family 3 subfamily A: 113426999, 113427000, 113430149.
- 1-(1-Alkenyl)-sn-glycero-3-phosphoethanolamine <=> O-1-Alk-1-enyl-2-acyl-sn-glycero-3-phosphoethanolamine. O-1-Alk-1-enyl-2-acyl-sn-glycero-3-phosphoethanolamine + H2O <=> 1-(1-Alkenyl)-sn-glycero-3-phosphoethanolamine + Carboxylate (R07379, EC 3.1.1.4). Catalysed by secretory phospholipase A2: PLA2G12A, PLA2G12B, 113421295, 113421399, 113421433, PLA2G10, 113423986, 113423988, 113423989, PLA2G3, 113431665, 113432405, 113432416; phospholipase B1, membrane-associated: PLB1; cytosolic phospholipase A2: 113409993, 113409996, 113410158, PLA2G4A, 113414236, PLA2G4E, PLA2G4F, 113414372, 113414373, 113426287, PLA2G4C; HRAS-like suppressor 3: 113412325, 113427551, 113427552, 113432610.
- 1-(1-Alkenyl)-sn-glycero-3-phosphoethanolamine <=> 1-(1-Alkenyl)-sn-glycerol. 1-(1-Alkenyl)-sn-glycero-3-phosphoethanolamine + H2O <=> 1-(1-Alkenyl)-sn-glycerol + Ethanolamine phosphate (R07380, EC 3.1.4.-). Catalysed by ectonucleotide pyrophosphatase/phosphodiesterase family member 6: ENPP6 (113411862).
- 1-(1-Alkenyl)-sn-glycero-3-phosphoethanolamine <=> 1-(1-Alkenyl)-sn-glycero-3-phosphate. 1-(1-Alkenyl)-sn-glycero-3-phosphoethanolamine + H2O <=> 1-(1-Alkenyl)-sn-glycero-3-phosphate + Ethanolamine (R07388, EC 3.1.4.39). Catalysed by ectonucleotide pyrophosphatase/phosphodiesterase family member 2: ENPP2 (113426338); lysophospholipase D: GDPD3 (113421753), GDPD1 (113424686).
- 4-Fluoromuconolactone <=> 2-Maleylacetate. 4-Fluoromuconolactone + H2O <=> 2-Maleylacetate + Hydrofluoric acid (R08121, EC 3.1.1.45). Catalysed by carboxymethylenebutenolidase: CMBL, 113415861.
- 9-cis-Retinol <=> 9-cis-Retinal. 9-cis-Retinol + NAD+ <=> 9-cis-Retinal + NADH + H+ (R08382, EC 1.1.1.315). Catalysed by 11-cis-retinol dehydrogenase / 3alpha-hydroxysteroid dehydrogenase: RDH5.
- 9-cis-Retinal <=> 9-cis-Retinoic acid. 9-cis-Retinal + Oxygen + H2O <=> 9-cis-Retinoic acid + Hydrogen peroxide (R08384, EC 1.2.3.1). Catalysed by aldehyde oxidase: AOX1.
- 9-cis-Retinal <=> 9-cis-Retinoic acid. 9-cis-Retinal + NAD+ + H2O <=> 9-cis-Retinoic acid + NADH + H+ (R08385, EC 1.2.1.36). Catalysed by retinal dehydrogenase: ALDH1A3, ALDH1A1, ALDH1A2.
- 9-cis-Retinol <=> 9-cis-Retinal. 9-cis-Retinol + NADP+ <=> 9-cis-Retinal + NADPH + H+ (R08383, EC 1.1.1.-). Catalysed by dehydrogenase/reductase SDR family member 4: 113422249; retinol dehydrogenase 12: RDH11.
- Allopregnanolone <=> 5alpha-Pregnane-3alpha,17alpha-diol-20-one. Allopregnanolone + [Reduced NADPH---hemoprotein reductase] + Oxygen <=> 5alpha-Pregnane-3alpha,17alpha-diol-20-one + [Oxidized NADPH---hemoprotein reductase] + H2O (R13213, EC 1.14.14.19). Catalysed by steroid 17alpha-monooxygenase / 17alpha-hydroxyprogesterone deacetylase: CYP17A1.
- N-Acetyl-D-galactosamine <=> N-Acetyl-alpha-D-galactosamine 1-phosphate. N-Acetyl-D-galactosamine + ATP <=> N-Acetyl-alpha-D-galactosamine 1-phosphate + ADP (R08967, EC 2.7.1.157). Catalysed by N-acetylgalactosamine kinase: GALK2 (113418290).
- Links Long-chain acyl-CoA and CoA. Long-chain acyl-CoA + H2O <=> Long-chain fatty acid + CoA (R09450, EC 3.1.2.2). Catalysed by acyl-coenzyme A thioesterase 1/2/4: 113410155, 113414272, 113414273; acyl-coenzyme A thioesterase THEM4: 113429117, 113429118; acyl-coenzyme A thioesterase 7: ACOT7; acyl-coenzyme A thioesterase MBLAC2: MBLAC2 (113415070).
- FADH2 <=> FAD. FAD + NADPH + H+ <=> FADH2 + NADP+ (R09520, EC 1.5.1.30). Catalysed by biliverdin reductase / flavin reductase: BLVRB.
- Phosphatidylinositol-3,4,5-trisphosphate <=> 1-Phosphatidyl-1D-myo-inositol 3,4-bisphosphate. Phosphatidylinositol-3,4,5-trisphosphate + H2O <=> 1-Phosphatidyl-1D-myo-inositol 3,4-bisphosphate + Orthophosphate (R09827, EC 3.1.3.36, 3.1.3.86). Catalysed by inositol polyphosphate 5-phosphatase INPP5B/F: OCRL; phosphatidylinositol-3,4,5-trisphosphate 5-phosphatase 1: INPP5D (113423018); inositol polyphosphate 5-phosphatase INPP5E: INPP5E; synaptojanin: SYNJ1, SYNJ2.
- Leukotriene C4 <=> Leukotriene D4. Leukotriene C4 + H2O <=> Leukotriene D4 + L-Glutamate (R09875, EC 3.4.19.14). Catalysed by gamma-glutamyltranspeptidase / glutathione hydrolase / leukotriene-C4 hydrolase: GGT1, GGT5.
- 2,3-Epoxymenaquinone <=> Menaquinol. 2,3-Epoxymenaquinone + Gla protein + H2O <=> Menaquinol + Gla protein precursor + CO2 + Oxygen (R09991, EC 4.1.1.90). Catalysed by vitamin K-dependent gamma-carboxylase: GGCX.
- 2,3-Epoxymenaquinone <=> Menaquinone. 2,3-Epoxymenaquinone + Dithiothreitol <=> Menaquinone + Oxidized dithiothreitol + H2O (R09992, EC 1.17.4.4). Catalysed by vitamin-K-epoxide reductase (warfarin-sensitive): VKORC1L1, VKORC1.
- Linamarin <=> Acetone cyanohydrin. Linamarin + H2O <=> Acetone cyanohydrin + beta-D-Glucose (R10040, EC 3.2.1.21). Catalysed by beta-glucosidase: 113420643.
- N-Acetylaspartylglutamylglutamate <=> N-Acetylaspartylglutamate. N-Acetylaspartylglutamylglutamate + H2O <=> N-Acetylaspartylglutamate + L-Glutamate (R10688, EC 3.4.17.21). Catalysed by glutamate carboxypeptidase II (folate hydrolase 1): FOLH1B (113420130).
- N-Acetylaspartylglutamate <=> N-Acetyl-L-aspartate. ATP + N-Acetyl-L-aspartate + L-Glutamate <=> ADP + Orthophosphate + N-Acetylaspartylglutamate (R10678, EC 6.3.2.41). Catalysed by beta-citrylglutamate/N-acetylaspartylglutamate synthase: RIMKLB.
- N-Acetylaspartylglutamate <=> N-Acetyl-L-aspartate. N-Acetylaspartylglutamate + H2O <=> N-Acetyl-L-aspartate + L-Glutamate (R10687, EC 3.4.17.21). Catalysed by glutamate carboxypeptidase II (folate hydrolase 1): FOLH1B.
- Very-long-chain (3R)-3-hydroxyacyl-CoA <=> Very-long-chain 3-oxoacyl-CoA. Very-long-chain (3R)-3-hydroxyacyl-CoA + NADP+ <=> Very-long-chain 3-oxoacyl-CoA + NADPH + H+ (R10826, EC 1.1.1.330). Catalysed by 17beta-estradiol 17-dehydrogenase / very-long-chain 3-oxoacyl-CoA reductase: HSD17B12.
- Very-long-chain (3R)-3-hydroxyacyl-CoA <=> Very-long-chain trans-2,3-dehydroacyl-CoA. Very-long-chain (3R)-3-hydroxyacyl-CoA <=> Very-long-chain trans-2,3-dehydroacyl-CoA + H2O (R10827, EC 4.2.1.134). Catalysed by very-long-chain (3R)-3-hydroxyacyl-CoA dehydratase: HACD2 (113410756), HACD3 (113415566), HACD4 (113420393), HACD1 (113424484).
- 1-Phosphatidyl-1D-myo-inositol 3,5-bisphosphate <=> 1-Phosphatidyl-1D-myo-inositol 5-phosphate. 1-Phosphatidyl-1D-myo-inositol 3,5-bisphosphate + H2O <=> 1-Phosphatidyl-1D-myo-inositol 5-phosphate + Orthophosphate (R10928, EC 3.1.3.95). Catalysed by myotubularin: MTM1; myotubularin-related protein 1/2: MTMR1 (113416756), MTMR2 (113417320); myotubularin-related protein 3/4: MTMR4 (113414675); myotubularin-related protein 6/7/8: MTMR7 (113411831), MTMR6 (113416928), MTMR8 (113419298); myotubularin-related protein 14: MTMR14 (113422217).
- 1-Phosphatidyl-1D-myo-inositol 5-phosphate <=> 1-Phosphatidyl-D-myo-inositol 4,5-bisphosphate. ATP + 1-Phosphatidyl-1D-myo-inositol 5-phosphate <=> ADP + 1-Phosphatidyl-D-myo-inositol 4,5-bisphosphate (R05803, EC 2.7.1.149). Catalysed by 1-phosphatidylinositol-5-phosphate 4-kinase: PIP4K2C (113416178), PIP4K2A (113417351), PIP4K2B (113424421).
- (S)-2-Aminobutanoate <=> 2-Oxobutanoate. (S)-2-Aminobutanoate + 2-Oxoglutarate <=> 2-Oxobutanoate + L-Glutamate (R10991, EC 2.6.1.42). Catalysed by branched-chain amino acid aminotransferase: BCAT2, BCAT1.
- (S)-2-Aminobutanoate <=> 2-Oxobutanoate. L-Alanine + 2-Oxobutanoate <=> Pyruvate + (S)-2-Aminobutanoate (R10992, EC 2.6.1.44). Catalysed by alanine-glyoxylate transaminase / (R)-3-amino-2-methylpropionate-pyruvate transaminase: AGXT2.
- (S)-2-Aminobutanoate <=> gamma-L-Glutamyl-L-2-aminobutyrate. ATP + L-Glutamate + (S)-2-Aminobutanoate <=> ADP + Orthophosphate + gamma-L-Glutamyl-L-2-aminobutyrate (R10993, EC 6.3.2.2). Catalysed by glutamate---cysteine ligase catalytic subunit: GCLC; glutamate---cysteine ligase regulatory subunit: GCLM.
- gamma-L-Glutamyl-L-2-aminobutyrate <=> Ophthalmate. ATP + gamma-L-Glutamyl-L-2-aminobutyrate + Glycine <=> ADP + Orthophosphate + Ophthalmate (R10994, EC 6.3.2.3). Catalysed by glutathione synthase: GSS.
- 1-Phosphatidyl-1D-myo-inositol 3,5-bisphosphate <=> 1-Phosphatidyl-1D-myo-inositol 3-phosphate. 1-Phosphatidyl-1D-myo-inositol 3,5-bisphosphate + H2O <=> 1-Phosphatidyl-1D-myo-inositol 3-phosphate + Orthophosphate (R12124, EC 3.1.3.-). Catalysed by phosphatidylinositol 3,5-bisphosphate 5-phosphatase: FIG4 (113411545).
- Polyprenol <=> Dolichol. Dolichol + NADP+ <=> Polyprenol + NADPH + H+ (R12299, EC 1.3.1.94). Catalysed by 3-oxo-5-alpha-steroid 4-dehydrogenase 3 / polyprenol reductase: SRD5A3.
- Dolichol <=> Dolichyl phosphate. CTP + Dolichol <=> CDP + Dolichyl phosphate (R01018, EC 2.7.1.108). Catalysed by dolichol kinase: DOLK (113427451).
- Dolichal <=> ditrans,polycis-Polyprenal. Dolichal + NADP+ <=> ditrans,polycis-Polyprenal + NADPH + H+ (R13444, EC 1.3.1.94). Catalysed by 3-oxo-5-alpha-steroid 4-dehydrogenase 3 / polyprenol reductase: SRD5A3.
- C22972 <=> C22966 + Hexadecanoic acid. C22972 + H2O <=> C22966 + Hexadecanoic acid (R12687, EC 3.-.-.-). Catalysed by GPI inositol-deacylase: PGAP1.
- C22966 <=> C22967. C22966 + H2O <=> C22967 + Unsaturated fatty acid (R13395, EC 3.1.1.-). Catalysed by post-GPI attachment to proteins factor 3: PGAP3.
- Daidzin <=> Daidzein. Daidzin + H2O <=> Daidzein + beta-D-Glucose (R13051, EC 3.2.1.21). Catalysed by beta-glucosidase: 113420643.
- Sialyl-3-paragloboside <=> IV4GalNAcb-SPG ganglioside. Sialyl-3-paragloboside + UDP-N-acetyl-D-galactosamine <=> IV4GalNAcb-SPG ganglioside + UDP (R13169, EC 2.4.1.165). Catalysed by beta-1,4-N-acetylgalactosaminyltransferase 2: B4GALNT2 (113413410).
- 5alpha-Pregnane-3,20-dione <=> 5alpha-Pregnan-17alpha-ol-3,20-dione. 5alpha-Pregnane-3,20-dione + [Reduced NADPH---hemoprotein reductase] + Oxygen <=> 5alpha-Pregnan-17alpha-ol-3,20-dione + [Oxidized NADPH---hemoprotein reductase] + H2O (R13212, EC 1.14.14.19). Catalysed by steroid 17alpha-monooxygenase / 17alpha-hydroxyprogesterone deacetylase: CYP17A1.
- (GlcN)1 (Man)3 (EtN)2 (P)2 (protein)1 (Ino-P)1 <=> (GalNAc)1 (GlcN)1 (Man)3 (EtN)2 (P)2 (protein)1 (Ino-P)1. UDP-N-acetyl-D-galactosamine + G13046 <=> UDP + G13350 (R13390). Catalysed by post-GPI attachment to proteins factor 4: PGAP4 (113422474).
- (GalNAc)1 (GlcN)1 (Man)3 (EtN)2 (P)2 (protein)1 (Ino-P)1 <=> (Gal)1 (GalNAc)1 (GlcN)1 (Man)3 (EtN)2 (P)2 (protein)1 (Ino-P)1. UDP-D-galactose + G13350 <=> UDP + G13351 (R13391, EC 2.4.1.62). Catalysed by ganglioside galactosyltransferase: 113425370, 113432446.
- 21-Deoxycortisol <=> 11beta-Hydroxyandrost-4-ene-3,17-dione. 21-Deoxycortisol + [Reduced NADPH---hemoprotein reductase] + Oxygen <=> 11beta-Hydroxyandrost-4-ene-3,17-dione + Acetate + [Oxidized NADPH---hemoprotein reductase] + H2O (R13460, EC 1.14.14.32). Catalysed by steroid 17alpha-monooxygenase / 17alpha-hydroxyprogesterone deacetylase: CYP17A1.
- Acyl-[acyl-carrier protein] + Malonyl-[acyl-carrier protein] <=> 3-Oxoacyl-[acyl-carrier protein] + CO2 + Acyl-carrier protein (R02768, EC 2.3.1.179). Catalysed by 3-oxoacyl-[acyl-carrier-protein] synthase II: OXSM.

## Other genes on the map
- UQCRFS1 (113417490): cytochrome b-c1 complex subunit Rieske, mitochondrial [K00411; EC 7.1.1.8]
- CYC1 (113425131): ubiquinol-cytochrome c reductase cytochrome c1 subunit [K00413]
- UQCRC1 (113418783): cytochrome b-c1 complex subunit 1, mitochondrial [K00414]
- UQCRC2 (113424084): cytochrome b-c1 complex subunit 2, mitochondrial [K00415]
- UQCRH (113410984): ubiquinol-cytochrome c reductase subunit 6 [K00416]
- UQCRB (113428089): ubiquinol-cytochrome c reductase subunit 7 [K00417]
- UQCRQ (113427418): ubiquinol-cytochrome c reductase subunit 8 [K00418]
- UQCR10 (113429213): ubiquinol-cytochrome c reductase subunit 9 [K00419]
- SCD (113415394): acyl-CoA desaturase [K00507; EC 1.14.19.1]
- SCD5 (113417843): stearoyl-CoA desaturase 5 [K00507; EC 1.14.19.1]
- B3GAT1 (113419327): galactosylgalactosylxylosylprotein 3-beta-glucuronosyltransferase 1 [K00735; EC 2.4.1.135]
- 113421487: galactosylgalactosylxylosylprotein 3-beta-glucuronosyltransferase 1-like [K00735; EC 2.4.1.135]
- ST6GAL2 (113411720): beta-galactoside alpha-2,6-sialyltransferase 2 [K00779; EC 2.4.3.1]
- ATP4A (113423747): potassium-transporting ATPase alpha chain 1 [K01542; EC 7.2.2.19]
- ATP4B (113411601): potassium-transporting ATPase subunit beta [K01543; EC 7.2.2.19]
- ATP12A (113419303): potassium-transporting ATPase alpha chain 2 [K01544; EC 7.2.2.19]
- GLCE (113425677): D-glucuronyl C5-epimerase [K01793; EC 5.1.3.17]
- ATP5PB (113417009): F-type H+-transporting ATPase subunit b [K02127]
- ATP5MC1 (113413472): F-type H+-transporting ATPase subunit c [K02128]
- ATP5MC2 (113418425): F-type H+-transporting ATPase subunit c [K02128]
- ATP5MC3 (113418678): F-type H+-transporting ATPase subunit c [K02128]
- ATP5ME (113429121): F-type H+-transporting ATPase subunit e [K02129]
- ATP5MF (113423607): F-type H+-transporting ATPase subunit f [K02130]
- ATP5PF (113409854): F-type H+-transporting ATPase subunit 6 [K02131]
- ATP5F1A (113426085): F-type H+-transporting ATPase subunit alpha [K02132]
- ATP5F1B (113420184): ATP synthase subunit beta, mitochondrial [K02133; EC 7.1.2.2]
- ATP5F1D (113423648): F-type H+-transporting ATPase subunit delta [K02134]
- ATP5F1E (113410376): F-type H+-transporting ATPase subunit epsilon [K02135]
- ATP5F1C (113422834): F-type H+-transporting ATPase subunit gamma [K02136]
- ATP5PO (113409888): F-type H+-transporting ATPase subunit O [K02137]
- ATP5PD (113412052): F-type H+-transporting ATPase subunit d [K02138]
- ATP5MG (113420887): F-type H+-transporting ATPase subunit g [K02140]
- ATP6V1H (113413849): V-type H+-transporting ATPase subunit H [K02144]
- ATP6V1A (113417185): V-type proton ATPase catalytic subunit A [K02145; EC 7.1.2.2]
- 113425407: V-type proton ATPase catalytic subunit A-like [K02145; EC 7.1.2.2]
- ATP6V0D1 (113422997): V-type H+-transporting ATPase subunit d [K02146]
- ATP6V0D2 (113426716): V-type H+-transporting ATPase subunit d [K02146]
- ATP6V1B2 (113414461): V-type proton ATPase subunit B, brain isoform [K02147]
- ATP6V1C2 (113416444): V-type H+-transporting ATPase subunit C [K02148]
- ATP6V1C1 (113427601): V-type H+-transporting ATPase subunit C [K02148]
- ATP6V1D (113414324): V-type H+-transporting ATPase subunit D [K02149]
- ATP6V1E1 (113419354): V-type H+-transporting ATPase subunit E [K02150]
- ATP6V1F (113428930): V-type H+-transporting ATPase subunit F [K02151]
- ATP6V1G3 (113414735): V-type H+-transporting ATPase subunit G [K02152]
- ATP6V1G1 (113424710): V-type H+-transporting ATPase subunit G [K02152]
- ATP6V1G2 (113424955): V-type H+-transporting ATPase subunit G [K02152]
- 113418787: V-type H+-transporting ATPase subunit e [K02153]
- ATP6V0E1 (113425916): V-type H+-transporting ATPase subunit e [K02153]
- TCIRG1 (113410863): V-type H+-transporting ATPase subunit a [K02154]
- ATP6V0A1 (113413523): V-type H+-transporting ATPase subunit a [K02154]
- ATP6V0A2 (113425048): V-type H+-transporting ATPase subunit a [K02154]
- ATP6V0A4 (113431003): V-type H+-transporting ATPase subunit a [K02154]
- ATP6V0C (113421873): V-type H+-transporting ATPase 16kDa proteolipid subunit [K02155]
- COX4I1 (113427225): cytochrome c oxidase subunit 4 [K02263]
- COX5A (113427298): cytochrome c oxidase subunit 5a [K02264]
- COX5B (113425400): cytochrome c oxidase subunit 5b [K02265]
- COX6A1 (113425849): cytochrome c oxidase subunit 6a [K02266]
- COX6B2 (113421826): cytochrome c oxidase subunit 6B1 [K02267]
- COX6C (113427871): cytochrome c oxidase subunit 6c [K02268]
- COX7C (113414993): cytochrome c oxidase subunit 7c [K02272]
- GNPDA1 (113425592): glucosamine-6-phosphate isomerase 1 [K02564; EC 3.5.99.6]
- GNPDA2 (113426861): glucosamine-6-phosphate isomerase 2 [K02564; EC 3.5.99.6]
- NDST1 (113424471): bifunctional heparan sulfate N-deacetylase/N-sulfotransferase 1 [K02576; EC 3.5.1.-, 2.8.2.8]
- NDST2 (113416400): bifunctional heparan sulfate N-deacetylase/N-sulfotransferase 2 [K02577; EC 3.5.1.-, 2.8.2.8]
- 113417978: bifunctional heparan sulfate N-deacetylase/N-sulfotransferase 3 isoform X1 [K02578; EC 3.5.1.-, 2.8.2.8]
- SLC33A1 (113410719): acetyl-coenzyme A transporter 1 [K03372; EC 2.3.1.-]
- ATP6V0B (113410942): V-type H+-transporting ATPase 21kDa proteolipid subunit [K03661]
- 113413001: V-type H+-transporting ATPase S1 subunit [K03662]
- ATP6AP1 (113417721): V-type H+-transporting ATPase S1 subunit [K03662]
- ST3GAL6 (113421392): type 2 lactosamine alpha-2,3-sialyltransferase isoform X1 [K03792; EC 2.4.3.6]
- NDUFS4 (113425298): NADH dehydrogenase (ubiquinone) Fe-S protein 4 [K03937]
- NDUFS5 (113416070): NADH dehydrogenase (ubiquinone) Fe-S protein 5 [K03938]
- NDUFS6 (113415219): NADH dehydrogenase (ubiquinone) Fe-S protein 6 [K03939]
- NDUFA2 (113415268): NADH dehydrogenase (ubiquinone) 1 alpha subcomplex subunit 2 [K03946]
- NDUFA3 (113421804): NADH dehydrogenase (ubiquinone) 1 alpha subcomplex subunit 3 [K03947]
- COXFA4L2 (113416101): NADH dehydrogenase (ubiquinone) 1 alpha subcomplex subunit 4 [K03948]
- COXFA4 (113426643): NADH dehydrogenase (ubiquinone) 1 alpha subcomplex subunit 4 [K03948]
- NDUFA5 (113413048): NADH dehydrogenase (ubiquinone) 1 alpha subcomplex subunit 5 [K03949]
- NDUFA6 (113432674): NADH dehydrogenase (ubiquinone) 1 alpha subcomplex subunit 6 [K03950]
- 113427854: NADH dehydrogenase [ubiquinone] 1 alpha subcomplex subunit 7-like [K03951]
- NDUFA8 (113424220): NADH dehydrogenase (ubiquinone) 1 alpha subcomplex subunit 8 [K03952]
- NDUFA9 (113418391): NADH dehydrogenase (ubiquinone) 1 alpha subcomplex subunit 9 [K03953]
- NDUFA10 (113423402): NADH dehydrogenase (ubiquinone) 1 alpha subcomplex subunit 10 [K03954]
- NDUFAB1 (113423123): NADH dehydrogenase (ubiquinone) 1 alpha/beta subcomplex 1, acyl-carrier protein [K03955]
- NDUFA11 (113414190): NADH dehydrogenase (ubiquinone) 1 alpha subcomplex subunit 11 [K03956]
- NDUFB1 (113419674): NADH dehydrogenase (ubiquinone) 1 beta subcomplex subunit 1 [K03957]
- NDUFB2 (113432842): NADH dehydrogenase (ubiquinone) 1 beta subcomplex subunit 2 [K03958]
- NDUFB3 (113412360): NADH dehydrogenase (ubiquinone) 1 beta subcomplex subunit 3 [K03959]
- NDUFB4 (113417199): NADH dehydrogenase (ubiquinone) 1 beta subcomplex subunit 4 [K03960]
- NDUFB5 (113411625): NADH dehydrogenase (ubiquinone) 1 beta subcomplex subunit 5 [K03961]
- NDUFB6 (113415059): NADH dehydrogenase (ubiquinone) 1 beta subcomplex subunit 6 [K03962]
- NDUFB7 (113418189): NADH dehydrogenase (ubiquinone) 1 beta subcomplex subunit 7 [K03963]
- NDUFB8 (113415398): NADH dehydrogenase (ubiquinone) 1 beta subcomplex subunit 8 [K03964]
- NDUFB9 (113419628): NADH dehydrogenase (ubiquinone) 1 beta subcomplex subunit 9 [K03965]
- NDUFB10 (113422580): NADH dehydrogenase (ubiquinone) 1 beta subcomplex subunit 10 [K03966]
- NDUFC1 (113412906): NADH dehydrogenase (ubiquinone) 1 subunit C1 [K03967]
- NDUFC2 (113426731): NADH dehydrogenase (ubiquinone) 1 subunit C2 [K03968]
- GPAA1 (113425130): GPI-anchor transamidase subunit GAA1 [K05289]
- PIGK (113419763): GPI-anchor transamidase subunit K [K05290]
- PIGT (113410461): GPI-anchor transamidase subunit T [K05292]
- PIGU (113421357): GPI-anchor transamidase subunit U [K05293]
- 113412454: cytochrome c [K08738]
- CYCS (113415983): cytochrome c [K08738]
- B4GALNT3 (113430646): beta-1,4-N-acetylgalactosaminyltransferase 3 [K09656; EC 2.4.1.244]
- B4GALNT4 (113412463): N-acetyl-beta-glucosaminyl-glycoprotein 4-beta-N-acetylgalactosaminyltransferase 1 [K09657; EC 2.4.1.244]
- CHST8 (113420314): carbohydrate 4-sulfotransferase 8 [K09672; EC 2.8.2.-]
- CHST9 (113413774): carbohydrate 4-sulfotransferase 9 [K09673; EC 2.8.2.-]
- CHST10 (113411637): carbohydrate 3-sulfotransferase 10 [K09674; EC 2.8.2.-]
- B3GAT2 (113410596): galactosylgalactosylxylosylprotein 3-beta-glucuronosyltransferase 2 [K10157; EC 2.4.1.135]
- 113421941: fatty acid desaturase 1-like [K10224; EC 1.14.19.44]
- 113421942: fatty acid desaturase 1-like [K10224; EC 1.14.19.44]
- 113421943: fatty acid desaturase 1-like isoform X1 [K10224; EC 1.14.19.44]
- 113424550: fatty acid desaturase 1-like [K10224; EC 1.14.19.44]
- NDUFB11 (113422944): NADH dehydrogenase (ubiquinone) 1 beta subcomplex subunit 11 [K11351]
- NDUFA12 (113431577): NADH dehydrogenase (ubiquinone) 1 alpha subcomplex subunit 12 [K11352]
- NDUFA13 (113422301): NADH dehydrogenase (ubiquinone) 1 alpha subcomplex subunit 13 [K11353]
- PDHX (113410238): dihydrolipoamide dehydrogenase-binding protein of pyruvate dehydrogenase complex [K13997]
- PFKFB1 (113417748): 6-phosphofructo-2-kinase/fructose-2, 6-bisphosphatase 1 isoform X1 [K19028; EC 2.7.1.105, 3.1.3.46]
- PFKFB2 (113418088): 6-phosphofructo-2-kinase/fructose-2, 6-bisphosphatase 2 isoform X1 [K19029; EC 2.7.1.105, 3.1.3.46]
- PFKFB4 (113420562): 6-phosphofructo-2-kinase/fructose-2, 6-bisphosphatase 4 isoform X1 [K19030; EC 2.7.1.105, 3.1.3.46]

## Modules complete in this genome
- Steroid hormone biosynthesis, cholesterol => pregnenolone => progesterone (M00107)
- C19/C18-Steroid hormone biosynthesis, pregnenolone => androstenedione => estrone (M00110)
- Serine biosynthesis, glycerate-3P => serine (M00020)
- GABA (gamma-Aminobutyrate) shunt (M00027)
- Thyroid hormone biosynthesis, tyrosine => triiodothyronine/thyroxine (M00043)
- C10-C20 isoprenoid biosynthesis, non-plant eukaryotes (M00367)
- Methionine degradation (M00035)
- Ubiquinone biosynthesis, eukaryotes, 4-hydroxybenzoate + polyprenyl-PP => ubiquinone (M00128)
- Ascorbate biosynthesis, animals, glucose-1P => ascorbate (M00129)
- Pyrimidine degradation, uracil => beta-alanine, thymine => 3-aminoisobutanoate (M00046)
- Adenine ribonucleotide biosynthesis, IMP => ADP,ATP (M00049)
- Guanine ribonucleotide biosynthesis, IMP => GDP,GTP (M00050)
- Pyrimidine ribonucleotide biosynthesis, UMP => UDP/UTP,CDP/CTP (M00052)
- Inositol phosphate metabolism, PI=> PIP2 => Ins(1,4,5)P3 => Ins(1,3,4,5)P4 (M00130)
- Inositol phosphate metabolism, Ins(1,3,4,5)P4 => Ins(1,3,4)P3 => myo-inositol (M00131)
- Polyamine biosynthesis, arginine => ornithine => putrescine (M00134)
- Lysine degradation, lysine => saccharopine => acetoacetyl-CoA (M00032)
- Deoxyribonucleotide biosynthesis, ADP/GDP/CDP/UDP => dATP/dGTP/dCTP/dUTP (M00053)
- Methionine salvage pathway (M00034)
- Leucine degradation, leucine => acetoacetate + acetyl-CoA (M00036)
- beta-Oxidation, acyl-CoA synthesis (M00086)
- GABA biosynthesis, eukaryotes, putrescine => GABA (M00135)
- Lactosylceramide biosynthesis (M00066)
- C1-unit interconversion, eukaryotes (M00141)
- Glycosaminoglycan biosynthesis, linkage tetrasaccharide (M00057)
- Glycosaminoglycan biosynthesis, chondroitin sulfate backbone (M00058)
- Glycosaminoglycan biosynthesis, heparan sulfate backbone (M00059)
- Cysteine biosynthesis, homocysteine + serine => cysteine (M00338)
- Melatonin biosynthesis, animals, tryptophan => serotonin => melatonin (M00037)
- Tryptophan metabolism, tryptophan => kynurenine => 2-aminomuconate (M00038)
- Catecholamine biosynthesis, tyrosine => dopamine => noradrenaline => adrenaline (M00042)
- Histidine degradation, histidine => N-formiminoglutamate => glutamate (M00045)
- Creatine pathway (M00047)
- NADH dehydrogenase (ubiquinone) Fe-S protein/flavoprotein complex, mitochondria (M00143)
- NADH dehydrogenase (ubiquinone) 1 beta subcomplex (M00147)
- Citrate cycle, first carbon oxidation, oxaloacetate => 2-oxoglutarate (M00010)
- Glycolysis, core module involving three-carbon compounds (M00002)
- Gluconeogenesis, oxaloacetate => fructose-6P (M00003)
- Pentose phosphate pathway (Pentose phosphate cycle) (M00004)
- PRPP biosynthesis, ribose-5P => PRPP (M00005)
- Pentose phosphate pathway, oxidative phase, glucose-6P => ribulose-5P (M00006)
- Glycolysis (Embden-Meyerhof pathway), glucose => pyruvate (M00001)
- Glutathione biosynthesis, glutamate => glutathione (M00118)
- Fatty acid elongation in endoplasmic reticulum (M00415)
- Pentose phosphate pathway, non-oxidative phase, fructose-6P => ribose-5P (M00007)
- Cholecalciferol biosynthesis (M00103)
- Glucuronate pathway (uronate pathway) (M00014)
- Proline biosynthesis, glutamate => proline (M00015)
- Coenzyme A biosynthesis, pantothenate => CoA (M00120)
- C5 isoprenoid biosynthesis, mevalonate pathway (M00095)
- Acylglycerol degradation (M00098)
- Sphingosine biosynthesis (M00099)
- Sphingosine degradation (M00100)
- Propanoyl-CoA metabolism, propanoyl-CoA => succinyl-CoA (M00741)
- UDP-Glc biosynthesis, Glc => UDP-Glc (M00549)
- Betaine biosynthesis, choline => betaine (M00555)
- Glycine cleavage system (M00621)
- Galactose degradation, Leloir pathway, galactose => alpha-D-glucose-1P (M00632)
- UDP-Gal biosynthesis, Gal => UDP-Gal (M00554)
- Sulfoglycolipids biosynthesis, ceramide/1-alkyl-2-acylglycerol => sulfatide/seminolipid (M00067)
- Glycosphingolipid biosynthesis, ganglio series, LacCer => GT3 (M00069)
- Glycosphingolipid biosynthesis, lacto-series, LacCer => Lc4Cer (M00070)
- Glycosphingolipid biosynthesis, neolacto-series, LacCer => nLc4Cer (M00071)
- N-glycosylation by oligosaccharyltransferase (M00072)
- N-glycan precursor trimming (M00073)
- N-glycan biosynthesis, complex type (M00075)
- Dermatan sulfate degradation (M00076)
- Chondroitin sulfate degradation (M00077)
- V-type ATPase, eukaryotes (M00160)
- Keratan sulfate degradation (M00079)
- Fatty acid biosynthesis, initiation (M00082)
- Fatty acid biosynthesis, elongation (M00083)
- Pyruvate oxidation, pyruvate => acetyl-CoA (M00307)
- beta-Oxidation (M00087)
- Triacylglycerol biosynthesis (M00089)
- Phosphatidylcholine (PC) biosynthesis, choline => PC (M00090)
- Phosphatidylcholine (PC) biosynthesis, PE => PC (M00091)
- Phosphatidylethanolamine (PE) biosynthesis, ethanolamine => PE (M00092)
- Ceramide biosynthesis (M00094)
- beta-Oxidation, peroxisome, VLCFA (M00861)
- Heme biosynthesis, animals and fungi, glycine => heme (M00868)
- Tetrahydrobiopterin biosynthesis, GTP => BH4 (M00842)
- Glycogen degradation, glycogen => glucose-6P (M00855)
- Glycogen biosynthesis, glucose-1P => glycogen/starch (M00854)
- Lipoic acid biosynthesis, eukaryotes, octanoyl-ACP => dihydrolipoyl-H (M00882)
- Lipoic acid biosynthesis, animals and bacteria, octanoyl-ACP => dihydrolipoyl-H => dihydrolipoyl-E2 (M00883)
- Molybdenum cofactor biosynthesis, GTP => molybdenum cofactor (M00880)
- UDP-GlcNAc biosynthesis, eukaryotes, Fru-6P => UDP-GlcNAc (M00892)
- O-glycan biosynthesis, mannose type (core M3) (M00872)
- beta-Oxidation, peroxisome, tri/dihydroxycholestanoyl-CoA => choloyl/chenodeoxycholoyl-CoA (M00862)
- Pyrimidine deoxyribonucleotide biosynthesis, UDP => dTTP (M00938)
- Proline degradation, proline => glutamate (M00970)
- Proline metabolism (M00972)
- Guanine ribonucleotide degradation, GMP => Urate (M00959)
- CMP-Neu5Ac/Neu5Gc biosynthesis, animals, UDP-GlcNAc => CMP-Neu5Ac => CMP-Neu5Gc (M00955)
- Betaine metabolism, animals, betaine => glycine (M00974)
- Adenine ribonucleotide degradation, AMP => Urate (M00958)
- NAD biosynthesis, tryptophan => quinolinate => NAD (M00912)
- GDP-L-Fuc biosynthesis, GDP-Man => GDP-L-Fuc (M01016)
- C19-Steroid hormone biosynthesis (androgen backdoor pathway), pregnenolone => androsterone => dihydrotestosterone (M00977)
- UDP-GlcNAc biosynthesis, GlcNAc => UDP-GlcNAc (M01003)
- GDP-Man biosynthesis, Man => GDP-Man (M01015)
- GDP-L-Fuc biosynthesis, L-Fuc => GDP-L-Fuc (M01001)
- GDP-Man biosynthesis, Fru-6P => GDP-Man (M01000)
- C19-Steroid hormone biosynthesis, pregnenolone => testosterone => dihydrotestosterone (M00976)
